Fatty Acid Metabolism in an organism or community that the file does not name
Subsystem of SRR9220302.asm1 (Gibbons-Lab/2021_microbiome_course_data), a genome-scale metabolic model of an organism or community that the file does not name. It holds 66 reactions and 12 genes.
The model file names no subsystems; reactions are grouped by the subsystem or pathway that their identifiers have in BiGG, VMH, KEGG or MetaCyc, so a group may be only a fragment of its pathway.

1. 3 hydroxyacyl CoA dehydratase  3 hydroxyheptanoyl CoA (ECOAH14)
   H2O + Hep 2 enoyl CoA <=> 3 Hydroxyheptanoyl CoA  (cytosol)
   Genes: k141_42_72

2. 3 hydroxyacyl CoA dehydrogenase   3 oxoheptaryl CoA (HACD10i)
   3 Hydroxyheptanoyl CoA + Nicotinamide adenine dinucleotide => 3 oxoheptanoyl CoA + H+ + Nicotinamide adenine dinucleotide - reduced  (cytosol)
   Genes: k141_42_72

3. 3 hydroxyacyl CoA dehydratase  3 hydroxynonanoyl CoA (ECOAH15)
   H2O + Nona 2 enoyl CoA <=> 3 Hydroxynonanoyl CoA  (cytosol)
   Genes: k141_42_72

4. 3 hydroxyacyl CoA dehydrogenase  3 oxononaryl CoA (HACD11i)
   3 Hydroxynonanoyl CoA + Nicotinamide adenine dinucleotide => 3 Oxononanoyl CoA + H+ + Nicotinamide adenine dinucleotide - reduced  (cytosol)
   Genes: k141_42_72

5. 3 hydroxyacyl CoA dehydratase  3 hydroxyphenyldecanoyl CoA (ECOAH16)
   H2O + Phenyl deca 2 enoyl CoA <=> 3 Hydroxyphenyldecanoyl CoA  (cytosol)
   Genes: k141_42_72

6. 3 hydroxyacyl CoA dehydrogenase  3 oxophenydecanoyl CoA (HACD12i)
   3 Hydroxyphenyldecanoyl CoA + Nicotinamide adenine dinucleotide => 3 Oxophenyldecanoyl CoA + H+ + Nicotinamide adenine dinucleotide - reduced  (cytosol)
   Genes: k141_42_72

7. 3 hydroxyacyl CoA dehydratase  3 hydroxyphenylnonanoyl CoA (ECOAH17)
   H2O + Phenyl nona 2 enoyl CoA <=> 3 Hydroxyphenylnonanoyl CoA  (cytosol)
   Genes: k141_42_72

8. 3 hydroxyacyl CoA dehydrogenase  3 oxophenynonanoyl CoA (HACD13i)
   3 Hydroxyphenylnonanoyl CoA + Nicotinamide adenine dinucleotide => 3 Oxophenylnonanoyl CoA + H+ + Nicotinamide adenine dinucleotide - reduced  (cytosol)
   Genes: k141_42_72

9. 3 hydroxyacyl CoA dehydratase  3 hydroxyphenyloctanoyl CoA (ECOAH18)
   H2O + Phenyl octa 2 enoyl CoA <=> 3 Hydroxyphenyloctanoyl CoA  (cytosol)
   Genes: k141_42_72

10. 3 hydroxyacyl CoA dehydrogenase  3 oxophenyoctanoyl CoA (HACD14i)
   3 Hydroxyphenyloctanoyl CoA + Nicotinamide adenine dinucleotide => 3 Oxophenyloctanoyl CoA + H+ + Nicotinamide adenine dinucleotide - reduced  (cytosol)
   Genes: k141_42_72

11. 3 hydroxyacyl CoA dehydratase  3 hydroxyphenylheptanoyl CoA (ECOAH19)
   H2O + Phenyl hepta 2 enoyl CoA <=> 3 Hydroxyphenylheptanoyl CoA  (cytosol)
   Genes: k141_42_72

12. 3 hydroxyacyl CoA dehydrogenase  3 oxophenyheptanoyl CoA (HACD15i)
   3 Hydroxyphenylheptanoyl CoA + Nicotinamide adenine dinucleotide => 3 Oxophenylheptanoyl CoA + H+ + Nicotinamide adenine dinucleotide - reduced  (cytosol)
   Genes: k141_42_72

13. 3 hydroxyacyl CoA dehydratase  3 hydroxyphenylhexanoyl CoA (ECOAH20)
   H2O + Phenyl hexa 2 enoyl CoA <=> 3 Hydroxyphenylhexanoyl CoA  (cytosol)
   Genes: k141_42_72

14. 3 hydroxyacyl CoA dehydrogenase  3 oxophenyhexanoyl CoA (HACD16i)
   3 Hydroxyphenylhexanoyl CoA + Nicotinamide adenine dinucleotide => 3 Oxophenylhexanoyl CoA + H+ + Nicotinamide adenine dinucleotide - reduced  (cytosol)
   Genes: k141_42_72

15. 3 hydroxyacyl CoA dehydratase  3 hydroxyphenylpentanoyl CoA (ECOAH21)
   H2O + Phenyl pent 2 enoyl CoA <=> 3 Hydroxyphenylpentanoyl CoA  (cytosol)
   Genes: k141_42_72

16. 3 hydroxyacyl CoA dehydrogenase  3 oxophenypentanoyl CoA (HACD17i)
   3 Hydroxyphenylpentanoyl CoA + Nicotinamide adenine dinucleotide => 3 Oxophenylpentanoyl CoA + H+ + Nicotinamide adenine dinucleotide - reduced  (cytosol)
   Genes: k141_42_72

17. 3 hydroxyacyl CoA dehydratase  3 hydroxyphenylbutyryl CoA (ECOAH22)
   H2O + 4 Phenyl but 2 enoyl CoA <=> 3 Hydroxyphenylbutanoyl CoA  (cytosol)
   Genes: k141_42_72

18. 3 hydroxyacyl CoA dehydrogenase  3 oxophenybutyryl CoA (HACD18i)
   3 Hydroxyphenylbutanoyl CoA + Nicotinamide adenine dinucleotide => 3 Oxophenylbutanoyl CoA + H+ + Nicotinamide adenine dinucleotide - reduced  (cytosol)
   Genes: k141_42_72

19. 3 hydroxyacyl CoA dehydratase  3 hydroxy 6 acetylthiohexanoyl CoA (ECOAH23)
   6 acetylthiohex 2 enoyl CoA + H2O <=> 3 Hydroxy 6 acetylthiohexanoyl CoA  (cytosol)
   Genes: k141_42_72

20. 3 hydroxyacyl CoA dehydrogenase  3 oxo 6acetylthiohexanoyl CoA (HACD19i)
   3 Hydroxy 6 acetylthiohexanoyl CoA + Nicotinamide adenine dinucleotide => 3 Oxo 6 acetylthiohexanoyl CoA + H+ + Nicotinamide adenine dinucleotide - reduced  (cytosol)
   Genes: k141_42_72

21. 3 hydroxyacyl CoA dehydratase  3 hydroxy  7Z  tetradecenyl CoA (ECOAH27)
   S 3 hydroxy 7Z tetradecenyl CoA <=> H2O + Trans cis tetradeca 2 7 dienoyl CoA  (cytosol)
   Genes: k141_42_72

22. Acyl CoA dehydrogenase  cis tetradec 7 enoyl CoA (ACOAD24f)
   Flavin adenine dinucleotide oxidized + Tetradecenoyl-CoA (n-C14:1CoA) <=> Flavin adenine dinucleotide reduced + Trans cis tetradeca 2 7 dienoyl CoA  (cytosol)

23. 3 hydroxyacyl CoA dehydratase  3 hydroxy  5Z  dodedecenyl CoA (ECOAH28)
   S 3 hydroxy 5Z dodedecenyl CoA <=> Trans cis dodedeca 2 5 dienoyl CoA + H2O  (cytosol)
   Genes: k141_42_72

24. Acyl CoA dehydrogenase  cis dodedec 5 enoyl CoA  C121d5 (ACOAD25f)
   Cis dodedec 5 enoyl CoA + Flavin adenine dinucleotide oxidized + H+ <=> Trans cis dodedeca 2 5 dienoyl CoA + Flavin adenine dinucleotide reduced  (cytosol)

25. 3 hydroxyacyl CoA dehydratase  3 hydroxy  5Z  tetradecenyl CoA (ECOAH31)
   3-hydroxy-(5Z)-dodecenoyl-CoA <=> H2O + Trans cis tetradeca 2 5 dienoyl CoA  (cytosol)
   Genes: k141_42_72

26. 3 hydroxyacyl CoA dehydratase  3 hydroxy  5Z 8Z  tetradec dienyl CoA (ECOAH36)
   S 3 hydroxy 5Z 8Z tetradecedienyl CoA <=> H2O + Trans cis cis tetradec 2 5 8 trienoyl CoA  (cytosol)
   Genes: k141_42_72

27. 3 hydroxyacyl CoA dehydratase  3 hydroxy  6Z  dodedecenyl CoA (ECOAH37)
   S 3 hydroxy 6Z dodedecenyl CoA <=> Trans cis dodedec 2 6 dienoyl CoA + H2O  (cytosol)
   Genes: k141_42_72

28. 3 hydroxyacyl CoA dehydratase  3 hydroxy  4Z  decenyl CoA (ECOAH38)
   3 Hydroxy 4Z decenoyl CoA <=> 2 trans 4 cis decadienoyl CoA + H2O  (cytosol)
   Genes: k141_42_72

29. 2 4 dienoyl CoA reductase (24DECOAR)
   2 trans 4 cis decadienoyl CoA + H+ + Nicotinamide adenine dinucleotide phosphate - reduced => Trans-Dec-2-enoyl-CoA + Nicotinamide adenine dinucleotide phosphate  (cytosol)
   Genes: k141_51_21

30. Acyl CoA dehydrogenase  4 cis decenoyl CoA (ACOAD34f)
   4 cis decenoyl CoA + Flavin adenine dinucleotide oxidized + 2 H+ <=> 2 trans 4 cis decadienoyl CoA + Flavin adenine dinucleotide reduced  (cytosol)

31. Linoleoyl-CoA hydrolase (18:2(9Z,12Z)) (FACOAE1829Z12Z), EC 3.1.2.2
   H2O + Linoleic coenzyme A => Coenzyme A + H+ + Linoleic acid (all cis C18:2) n-6  (cytosol)
   Genes: k141_26_6

32. Fatty acid  CoA ligase  tetradecenoate (FACOAL141), EC 6.2.1.3
   ATP + Coenzyme A + Tetradecenoate (n-C14:1) => AMP + Diphosphate + Tetradecenoyl-CoA (n-C14:1CoA)  (cytosol)
   Genes: k141_15_14 or k141_46_113 or k141_56_162 or k141_69_1 or k141_6_26

33. Fatty acid  CoA ligase  hexanoate (FACOAL60i)
   ATP + Coenzyme A + Hexanoate (n-C6:0) => AMP + Hexanoyl-CoA (n-C6:0CoA) + Diphosphate  (cytosol)

34. 3 hydroxyacyl CoA dehydrogenase  3 oxo  7Z  tetradecenyl CoA (HACD22i)
   S 3 hydroxy 7Z tetradecenyl CoA + Nicotinamide adenine dinucleotide => 3 oxo 7Z tetradecenyl CoA + H+ + Nicotinamide adenine dinucleotide - reduced  (cytosol)
   Genes: k141_42_72

35. Acetyl CoA C acyltransferase  cis dodedec 5 enoyl CoA  C121d5 (KAT22)
   3 oxo 7Z tetradecenyl CoA + Coenzyme A => Acetyl-CoA + Cis dodedec 5 enoyl CoA  (cytosol)

36. Fatty acid synthase  n C80   lumped reaction (FAS80_L), EC 2.3.1.85
   Acetyl-CoA + 8 H+ + 3 Malonyl CoA + 6 Nicotinamide adenine dinucleotide phosphate - reduced => 3 CO2 + 4 Coenzyme A + 2 H2O + 6 Nicotinamide adenine dinucleotide phosphate + Octanoate (n-C8:0)  (cytosol)
   Genes: k141_18_11 or (k141_18_11 and k141_53_27)

37. Fatty acid synthase  n C100 (FAS100), EC 2.3.1.85
   3 H+ + Malonyl CoA + 2 Nicotinamide adenine dinucleotide phosphate - reduced + Octanoate (n-C8:0) => CO2 + Coenzyme A + Decanoate (n-C10:0) + H2O + 2 Nicotinamide adenine dinucleotide phosphate  (cytosol)
   Genes: k141_18_11 or (k141_18_11 and k141_53_27)

38. Fatty acid synthase  n C120 (FAS120), EC 2.3.1.85
   Decanoate (n-C10:0) + 3 H+ + Malonyl CoA + 2 Nicotinamide adenine dinucleotide phosphate - reduced => CO2 + Coenzyme A + Dodecanoate (n-C12:0) + H2O + 2 Nicotinamide adenine dinucleotide phosphate  (cytosol)
   Genes: k141_18_11 or (k141_18_11 and k141_53_27)

39. Fatty acid synthase  n C140 (FAS140), EC 2.3.1.85
   Dodecanoate (n-C12:0) + 3 H+ + Malonyl CoA + 2 Nicotinamide adenine dinucleotide phosphate - reduced => CO2 + Coenzyme A + H2O + 2 Nicotinamide adenine dinucleotide phosphate + Tetradecanoate (n-C14:0)  (cytosol)
   Genes: k141_18_11 or (k141_18_11 and k141_53_27)

40. Fatty acid oxidation (tetradecanoate) (FAO1)
   ATP + 7 Coenzyme A + 6 Flavin adenine dinucleotide oxidized + 6 H2O + 6 Nicotinamide adenine dinucleotide + Tetradecanoate (n-C14:0) => 7 Acetyl-CoA + AMP + 6 Flavin adenine dinucleotide reduced + 6 H+ + 6 Nicotinamide adenine dinucleotide - reduced + Diphosphate  (cytosol)
   Genes: k141_42_72

41. Fatty acid synthase  n C160 (FAS160), EC 2.3.1.85
   3 H+ + Malonyl CoA + 2 Nicotinamide adenine dinucleotide phosphate - reduced + Tetradecanoate (n-C14:0) => CO2 + Coenzyme A + H2O + Hexadecanoate (n-C16:0) + 2 Nicotinamide adenine dinucleotide phosphate  (cytosol)
   Genes: k141_18_11 or (k141_18_11 and k141_53_27)

42. Fatty acid oxidation (n-C16:0) (FAO2)
   ATP + 8 Coenzyme A + 7 Flavin adenine dinucleotide oxidized + 7 H2O + Hexadecanoate (n-C16:0) + 7 Nicotinamide adenine dinucleotide => 8 Acetyl-CoA + AMP + 7 Flavin adenine dinucleotide reduced + 7 H+ + 7 Nicotinamide adenine dinucleotide - reduced + Diphosphate  (cytosol)
   Genes: k141_42_72

43. Fatty acid synthase  n C180 (FAS180), EC 2.3.1.85
   3 H+ + Hexadecanoate (n-C16:0) + Malonyl CoA + 2 Nicotinamide adenine dinucleotide phosphate - reduced => CO2 + Coenzyme A + H2O + 2 Nicotinamide adenine dinucleotide phosphate + Octadecanoate (n-C18:0)  (cytosol)
   Genes: k141_18_11 or (k141_18_11 and k141_53_27)

44. Fatty acid oxidation (octadecanoate) (FAO3)
   ATP + 9 Coenzyme A + 8 Flavin adenine dinucleotide oxidized + 8 H2O + 8 Nicotinamide adenine dinucleotide + Octadecanoate (n-C18:0) => 9 Acetyl-CoA + AMP + 8 Flavin adenine dinucleotide reduced + 8 H+ + 8 Nicotinamide adenine dinucleotide - reduced + Diphosphate  (cytosol)
   Genes: k141_42_72

45. Fatty acid synthase  n C181 (FAS181)
   4 H+ + Hexadecanoate (n-C16:0) + Malonyl CoA + 3 Nicotinamide adenine dinucleotide phosphate - reduced + O2 => CO2 + Coenzyme A + 3 H2O + 3 Nicotinamide adenine dinucleotide phosphate + Octadecenoate (n-C18:1)  (cytosol)
   Genes: k141_18_11 and k141_53_27

46. FAO10
   ATP + 9 Coenzyme A + 7 Flavin adenine dinucleotide oxidized + 8 H2O + 8 Nicotinamide adenine dinucleotide + Octadecenoate (n-C18:1) => 9 Acetyl-CoA + AMP + 7 Flavin adenine dinucleotide reduced + 8 H+ + 8 Nicotinamide adenine dinucleotide - reduced + Diphosphate  (cytosol)
   Genes: k141_42_72

47. Fatty acid synthase  n C161 (FAS161)
   4 H+ + Malonyl CoA + 3 Nicotinamide adenine dinucleotide phosphate - reduced + O2 + Tetradecanoate (n-C14:0) => CO2 + Coenzyme A + 3 H2O + Hexadecenoate (n-C16:1) + 3 Nicotinamide adenine dinucleotide phosphate  (cytosol)
   Genes: k141_18_11 and k141_53_27

48. FAO11
   ATP + 8 Coenzyme A + 6 Flavin adenine dinucleotide oxidized + 7 H2O + Hexadecenoate (n-C16:1) + 7 Nicotinamide adenine dinucleotide => 8 Acetyl-CoA + AMP + 6 Flavin adenine dinucleotide reduced + 7 H+ + 7 Nicotinamide adenine dinucleotide - reduced + Diphosphate  (cytosol)
   Genes: k141_42_72

49. Long-Chain-Fatty-Acid Coenzyme A Ligase (HMR_0188)
   ATP + Coenzyme A + Dodecanoate (n-C12:0) => AMP + Dodecanoyl-CoA (n-C12:0CoA) + Diphosphate  (cytosol)
   Genes: k141_15_14 or k141_46_113 or k141_56_162 or k141_69_1 or k141_6_26

50. 3 hydroxyacyl CoA dehydrogenase  3 oxo  5Z  dodedecenyl CoA (HACD23i)
   S 3 hydroxy 5Z dodedecenyl CoA + Nicotinamide adenine dinucleotide => 3 oxo 5Z dodedecenyl CoA + H+ + Nicotinamide adenine dinucleotide - reduced  (cytosol)
   Genes: k141_42_72

51. Acetyl CoA C acyltransferase  cis dec 3 enoyl CoA  C101d3 (KAT23)
   3 oxo 5Z dodedecenyl CoA + Coenzyme A => Acetyl-CoA + 1-decanoyl-CoA  (cytosol)

52. Decenyl coa cis trans isomerization  cis dec 3 enoyl CoA (23CTI1)
   1-decanoyl-CoA => Trans-Dec-2-enoyl-CoA + H+  (cytosol)
   Genes: k141_42_72

53. 3 hydroxyacyl CoA dehydrogenase  3 oxo  5Z  tetradecenyl CoA (HACD26i)
   3-hydroxy-(5Z)-dodecenoyl-CoA + Nicotinamide adenine dinucleotide => 3 oxo 5Z tetradecenyl CoA + H+ + Nicotinamide adenine dinucleotide - reduced  (cytosol)
   Genes: k141_42_72

54. 3 hydroxyacyl CoA dehydrogenase  3 oxo  5Z 8Z  tetradec dienyl CoA (HACD31i)
   S 3 hydroxy 5Z 8Z tetradecedienyl CoA + Nicotinamide adenine dinucleotide => 3 oxo 5Z 8Z tetradec dienyl CoA + H+ + Nicotinamide adenine dinucleotide - reduced  (cytosol)
   Genes: k141_42_72

55. Acetyl CoA C acyltransferase  cis cis dodedec 3 6 dienoyl CoA (KAT31)
   3 oxo 5Z 8Z tetradec dienyl CoA + Coenzyme A => Acetyl-CoA + Cis cis dodedec 3 6 dienoyl CoA  (cytosol)

56. Cis trans isomerization  cis trans isomerization  3Z 6Z dodec dienoyl CoA (23CTI3)
   Cis cis dodedec 3 6 dienoyl CoA => Trans cis dodedec 2 6 dienoyl CoA  (cytosol)
   Genes: k141_42_72

57. 3 hydroxyacyl CoA dehydrogenase  3 oxo  6Z  dodedecenyl CoA (HACD32i)
   S 3 hydroxy 6Z dodedecenyl CoA + Nicotinamide adenine dinucleotide => 3 oxo 6Z dodedecenyl CoA + H+ + Nicotinamide adenine dinucleotide - reduced  (cytosol)
   Genes: k141_42_72

58. Acetyl CoA C acyltransferase  4 cis decenoyl CoA (KAT32)
   3 oxo 6Z dodedecenyl CoA + Coenzyme A => Acetyl-CoA + 4 cis decenoyl CoA  (cytosol)

59. 3 hydroxyacyl CoA dehydrogenase  3 oxo  4Z  decenyl CoA (HACD33i)
   3 Hydroxy 4Z decenoyl CoA + Nicotinamide adenine dinucleotide => 3 oxo 4Z decenoyl CoA + H+ + Nicotinamide adenine dinucleotide - reduced  (cytosol)
   Genes: k141_42_72

60. Palmitoyl Coenzyme A Hydrolase (HMR_0260)
   H2O + Vaccenyl coenzyme A => Coenzyme A + H+ + Vaccenic acid  (cytosol)
   Genes: k141_26_6

61. Malonyl-CoA Decarboxylase cytoplasmic (MCD), EC 4.1.1.9
   H+ + Malonyl CoA => Acetyl-CoA + CO2  (cytosol)
   Genes: k141_18_12 and k141_18_13

62. PLCD
   H2O + Phosphatidyl 1D myo inositol => 1,2-Diacyl-sn-glycerol (dihexadecanoyl, n-C16:0) + H+ + 1D-myo-Inositol 1-phosphate  (cytosol)

63. Fatty acid CoA thioesterase  pentanoate (FACOAE50)
   H2O + Pentanoyl-CoA => Coenzyme A + H+ + Pentanoate  (cytosol)
   Genes: k141_26_6

64. Fatty acid  CoA ligase  pentanoate (FACOAL50i)
   ATP + Coenzyme A + Pentanoate => AMP + Diphosphate + Pentanoyl-CoA  (cytosol)

65. Fatty acid CoA thioesterase  heptanoate (FACOAE70)
   H2O + Heptanoyl-COA => Coenzyme A + H+ + Heptanoate  (cytosol)
   Genes: k141_26_6

66. Acyl-CoA synthetase (7:0) (FACOAL_70_c)
   ATP + Coenzyme A + Heptanoate => AMP + Heptanoyl-COA + Diphosphate  (cytosol)
   Genes: k141_56_162 or k141_6_26